# Base excision repair - Mycobacterium tuberculosis 7199-99
KEGG pathway mtub03410
Organism: Mycobacterium tuberculosis 7199-99 (Prokaryotes > Bacteria > Actinomycetota > Mycobacterium)
Genes are placed on KEGG's reference pathway by orthology. The organism may not use every step.
Only part of this genome's gene assignments is listed here.
Class: Genetic Information Processing > Replication and repair

Genes
  MT7199_0434: putative EXODEOXYRIBONUCLEASE III protein XTHA (EXONUCLEASE III) (EXO III) (AP ENDONUCLEASE VI) [K01142; EC 3.1.11.2]
  MT7199_0688: putative ENDONUCLEASE IV END (ENDODEOXYRIBONUCLEASE IV) (APURINASE) [K01151; EC 3.1.21.2]
  MT7199_1239: putative DNA-3-METHYLADENINE GLYCOSYLASE I TAGA (TAG I) (3-methyladenine-DNA glycosylase I, constitutive) (DNA-3-methyladenine glycosidase I) [K01246; EC 3.2.2.20]
  MT7199_3051: putative DNA LIGASE [NAD DEPENDENT] LIGA (POLYDEOXYRIBONUCLEOTIDE SYNTHASE [NAD+]) [K01972; EC 6.5.1.2]
  polA (MT7199_1649): putative DNA POLYMERASE I POLA [K02335; EC 2.7.7.7]
  MT7199_3652: putative ADENINE GLYCOSYLASE MUTY [K03575; EC 3.2.2.31]
  MT7199_3012: putative URACIL-DNA GLYCOSYLASE UNG (UDG) [K03648; EC 3.2.2.27]
  MT7199_1710: putative 3-METHYLADENINE DNA GLYCOSYLASE MPG [K03652; EC 3.2.2.21]
  MT7199_2497: putative DNA GLYCOSYLASE [K05522; EC 3.2.2.-, 4.2.99.18]
  MT7199_3339: putative ENDONUCLEASE VIII NEI [K05522; EC 3.2.2.-, 4.2.99.18]
  MT7199_0963: putative FORMAMIDOPYRIMIDINE-DNA GLYCOSYLASE (FAPY-DNA GLYCOSYLASE) [K10563; EC 3.2.2.23, 4.2.99.18]
  fpg (MT7199_2958): putative FORMAMIDOPYRIMIDINE-DNA GLYCOSYLASE FPG (FAPY-DNA GLYCOSYLASE) [K10563; EC 3.2.2.23, 4.2.99.18]
  MT7199_3737: putative ENDONUCLEASE III NTH (DNA-(APURINIC OR APYRIMIDINIC SITE)LYASE) (AP LYASE) (AP ENDONUCLEASE CLASS I) (ENDODEOXYRIBONUCLEASE (APURINIC OR APYRIMIDINIC)) (DEOXYRIBONUCLEASE (APURINIC OR APYRIMIDINIC)) [K10773; EC 3.2.2.-, 4.2.99.18]
  MT7199_1347: putative ADA REGULATORY protein ALKA (Regulatory protein of adaptative response) (Methylated-DNA-protein-cysteine methyltransferase) (O-6-methylguanine-DNA alkyltransferase) (O-6-methylguanine-DNA methyltransferase) (3-methyladenine DNA glycosylase II) [K13529; EC 3.2.2.21]
  udgB (MT7199_1288): putative URACIL DNA GLYCOSYLASE, UDGB [K21929; EC 3.2.2.27]
